EMBL GEMs Streptococcus cristatus AS 1 3089: Murein Biosynthesis
Organism: Streptococcus cristatus AS 1 3089
3 reactions and 4 genes.
The model file names no subsystems; reactions are grouped by the subsystem or pathway that their identifiers have in BiGG, VMH, KEGG or MetaCyc, so a group may be only a fragment of its pathway.

1. Murein polymerizing transglycosylase
   2 Undecaprenyl-diphospho-N-acetylmuramoyl-(N-acetylglucosamine)-L-ala-D-glu-meso-2,6-diaminopimeloyl-D-ala-D-ala [cytosol] → 2 H+ [cytosol] + 2 Undecaprenyl diphosphate [cytosol] + Two linked disacharide pentapeptide murein units (uncrosslinked, middle of chain) [periplasm]
   Genes: WP_015605911.1 or WP_041826813.1

2. Murein D,D-carboxypeptidase (murein5p5p) (periplasm), EC 3.4.16.4
   H2O + Two linked disacharide pentapeptide murein units (uncrosslinked, middle of chain) → D-Alanine + Two linked disacharide pentapeptide and tetrapeptide murein units (uncrosslinked, middle of chain)  (periplasm)
   Genes: WP_015605465.1 or WP_015605697.1

3. Murein D,D-carboxypeptidase (murein5p4p) (periplasm), EC 3.4.16.4
   H2O + Two linked disacharide pentapeptide and tetrapeptide murein units (uncrosslinked, middle of chain) → D-Alanine + Two linked disacharide tetrapeptide murein units (uncrosslinked, middle of chain)  (periplasm)
   Genes: WP_015605465.1 or WP_015605697.1

Genes: WP_015605465.1, WP_015605697.1, WP_015605911.1, WP_041826813.1